One subsystem of bin53.mdl (vicru93/Community-scale-metabolic-modelling-in-AD), a genome-scale metabolic model of an organism or community that the file does not name: 57 reactions and 61 genes.
The model file names no subsystems; reactions are grouped by the subsystem or pathway that their identifiers have in BiGG, VMH, KEGG or MetaCyc, so a group may be only a fragment of its pathway.

- H2O + XTP => PPi + 2 H+ + XMP in the cytosol. XTP pyrophosphohydrolase (EC 3.6.1.-, 3.6.1.66, 3.6.1.19), encoded by bin53.fa_assembly.RAST.CDS.2138.
- H2O + ATP + L-Glutamine + XMP => PPi + AMP + L-Glutamate + 3 H+ + GMP in the cytosol. Xanthosine-5'-phosphate:L-glutamine amido-ligase (AMP-forming) (EC 6.3.5.2), encoded by (bin53.fa_assembly.RAST.CDS.471 and bin53.fa_assembly.RAST.CDS.2151) or (bin53.fa_assembly.RAST.CDS.471 and bin53.fa_assembly.RAST.CDS.2151).
- H2O + GMP => Phosphate + Guanosine in the cytosol. Guanosine 5'-monophosphate phosphohydrolase (EC 3.1.3.5), encoded by (bin53.fa_assembly.RAST.CDS.1841_mRNA and bin53.fa_assembly.RAST.CDS.1840 and bin53.fa_assembly.RAST.CDS.1841 and bin53.fa_assembly.RAST.CDS.1840_mRNA) or (bin53.fa_assembly.RAST.CDS.52_mRNA and bin53.fa_assembly.RAST.CDS.52).
- Phosphate + Guanosine <=> Guanine + Ribose 1-phosphate in the cytosol. guanosine:phosphate alpha-D-ribosyltransferase (EC 2.4.2.1, 2.4.2.15), encoded by bin53.fa_assembly.RAST.CDS.225 and bin53.fa_assembly.RAST.CDS.225_mRNA.
- PRPP + Guanine => PPi + H+ + GMP in the cytosol. GMP:diphosphate 5-phospho-alpha-D-ribosyltransferase (EC 2.4.2.7, 2.4.2.22, 2.4.2.8), encoded by bin53.fa_assembly.RAST.CDS.622 and bin53.fa_assembly.RAST.CDS.622_mRNA.
- ATP + H+ + GMP <=> ADP + GDP in the cytosol. ATP:GMP phosphotransferase (EC 2.7.4.8), encoded by bin53.fa_assembly.RAST.CDS.447_mRNA and bin53.fa_assembly.RAST.CDS.447.
- Phosphate + Deoxyguanosine <=> Guanine + deoxyribose-1-phosphate in the cytosol. Deoxyguanosine:orthophosphate ribosyltransferase (EC 2.4.2.1, 2.4.2.4), encoded by bin53.fa_assembly.RAST.CDS.225 and bin53.fa_assembly.RAST.CDS.225_mRNA.
- Phosphate + Deoxyadenosine <=> Adenine + deoxyribose-1-phosphate in the cytosol. Deoxyadenosine:orthophosphate ribosyltransferase (EC 2.4.2.1), encoded by bin53.fa_assembly.RAST.CDS.225 and bin53.fa_assembly.RAST.CDS.225_mRNA.
- H2O + H+ + Adenine => NH3 + HYXN in the cytosol. Adenine aminohydrolase (EC 3.5.4.2), encoded by bin53.fa_assembly.RAST.CDS.1643_mRNA and bin53.fa_assembly.RAST.CDS.1643.
- PRPP + HYXN => PPi + H+ + IMP in the cytosol. IMP:diphosphate phospho-D-ribosyltransferase (EC 2.4.2.8), encoded by bin53.fa_assembly.RAST.CDS.622 and bin53.fa_assembly.RAST.CDS.622_mRNA.
- GTP + L-Aspartate + IMP => Phosphate + GDP + 2 H+ + Adenylosuccinate in the cytosol. IMP:L-aspartate ligase (GDP-forming) (EC 6.3.4.4), encoded by bin53.fa_assembly.RAST.CDS.1018_mRNA and bin53.fa_assembly.RAST.CDS.1018.
- Adenylosuccinate <=> AMP + Fumarate in the cytosol. N6-(1,2-dicarboxyethyl)AMP AMP-lyase (fumarate-forming) (EC 4.3.2.2), encoded by bin53.fa_assembly.RAST.CDS.1444 or bin53.fa_assembly.RAST.CDS.1444.
- SAICAR <=> H+ + Fumarate + AICAR in the cytosol. 1-(5'-Phosphoribosyl)-5-amino-4-(N-succinocarboxamide)-imidazole AMP-lyase (EC 4.3.2.2), encoded by bin53.fa_assembly.RAST.CDS.1444.
- 10-Formyltetrahydrofolate + AICAR <=> Tetrahydrofolate + FAICAR in the cytosol. 10-Formyltetrahydrofolate:5'-phosphoribosyl-5-amino-4-imidazolecarboxamide formyltransferase (EC 2.1.2.3), encoded by bin53.fa_assembly.RAST.CDS.1745.
- 10-Formyltetrahydrofolate + GAR <=> H+ + Tetrahydrofolate + N-Formyl-GAR in the cytosol. 10-Formyltetrahydrofolate:5'-phosphoribosylglycinamide formyltransferase (EC 2.1.2.2), encoded by bin53.fa_assembly.RAST.CDS.22_mRNA and bin53.fa_assembly.RAST.CDS.22.
- H2O + ATP + L-Glutamine + N-Formyl-GAR => ADP + Phosphate + L-Glutamate + H+ + 5'-Phosphoribosylformylglycinamidine in the cytosol. 5'-Phosphoribosylformylglycinamide:L-glutamine amido-ligase (ADP-forming) (EC 6.3.5.3), encoded by bin53.fa_assembly.RAST.CDS.2422 and bin53.fa_assembly.RAST.CDS.2246 and bin53.fa_assembly.RAST.CDS.878.
- ATP + 5'-Phosphoribosylformylglycinamidine => ADP + Phosphate + H+ + AIR in the cytosol. 2-(Formamido)-N1-(5-phosphoribosyl)acetamidine cyclo-ligase (ADP-forming) (EC 6.3.3.1), encoded by bin53.fa_assembly.RAST.CDS.2178 and bin53.fa_assembly.RAST.CDS.811_mRNA and bin53.fa_assembly.RAST.CDS.2178_mRNA and bin53.fa_assembly.RAST.CDS.811.
- H2O + IMP <=> FAICAR in the cytosol. IMP 1,2-hydrolase (decyclizing) (EC 3.5.4.10, 2.1.2.3), encoded by bin53.fa_assembly.RAST.CDS.1745.
- H2O + IMP => Phosphate + Inosine in the cytosol. Inosine 5'-monophosphate phosphohydrolase (EC 3.1.3.5, 3.1.3.99), encoded by (bin53.fa_assembly.RAST.CDS.1841_mRNA and bin53.fa_assembly.RAST.CDS.1840 and bin53.fa_assembly.RAST.CDS.1841 and bin53.fa_assembly.RAST.CDS.1840_mRNA) or (bin53.fa_assembly.RAST.CDS.52_mRNA and bin53.fa_assembly.RAST.CDS.52).
- Phosphate + Inosine <=> HYXN + Ribose 1-phosphate in the cytosol. inosine:phosphate alpha-D-ribosyltransferase (EC 2.4.2.1, 2.4.2.15), encoded by bin53.fa_assembly.RAST.CDS.225 and bin53.fa_assembly.RAST.CDS.225_mRNA.
- Phosphate + Deoxyinosine <=> HYXN + deoxyribose-1-phosphate in the cytosol. Deoxyinosine:orthophosphate ribosyltransferase (EC 2.4.2.1, 2.4.2.4), encoded by bin53.fa_assembly.RAST.CDS.225 and bin53.fa_assembly.RAST.CDS.225_mRNA.
- Phosphate + Adenosine <=> Adenine + Ribose 1-phosphate in the cytosol. Adenosine:phosphate alpha-D-ribosyltransferase (EC 2.4.2.1), encoded by bin53.fa_assembly.RAST.CDS.225 and bin53.fa_assembly.RAST.CDS.225_mRNA.
- H2O + AMP <=> ribose-5-phosphate + Adenine in the cytosol. AMP phosphoribohydrolase (EC 3.2.2.4), encoded by bin53.fa_assembly.RAST.CDS.1903_mRNA and bin53.fa_assembly.RAST.CDS.1903.
- Phosphate + Xanthosine <=> XAN + Ribose 1-phosphate in the cytosol. Xanthosine:orthophosphate ribosyltransferase (EC 2.4.2.1, 2.4.2.-), encoded by bin53.fa_assembly.RAST.CDS.225 and bin53.fa_assembly.RAST.CDS.225_mRNA.
- H2O + NAD + IMP <=> NADH + H+ + XMP in the cytosol. IMP:NAD+ oxidoreductase (EC 1.1.1.205), encoded by bin53.fa_assembly.RAST.CDS.2214.
- H2O + XMP => Phosphate + Xanthosine in the cytosol. Xanthosine 5'-phosphate phosphohydrolase (EC 3.1.3.5), encoded by (bin53.fa_assembly.RAST.CDS.1841_mRNA and bin53.fa_assembly.RAST.CDS.1840 and bin53.fa_assembly.RAST.CDS.1841 and bin53.fa_assembly.RAST.CDS.1840_mRNA) or (bin53.fa_assembly.RAST.CDS.52_mRNA and bin53.fa_assembly.RAST.CDS.52).
- H2O + Guanosine 3',5'-bis(diphosphate) => PPi + GDP in the cytosol. guanosine-3',5'-bis(diphosphate) 3'-diphosphohydrolase (EC 3.1.7.2), encoded by bin53.fa_assembly.RAST.CDS.1270 and bin53.fa_assembly.RAST.CDS.462 and bin53.fa_assembly.RAST.CDS.1308 and bin53.fa_assembly.RAST.CDS.535.
- ATP + AMP + H+ <=> 2 ADP in the cytosol. ATP:AMP phosphotransferase (EC 2.7.4.3), encoded by bin53.fa_assembly.RAST.CDS.897 and bin53.fa_assembly.RAST.CDS.897_mRNA and bin53.fa_assembly.RAST.CDS.712 and bin53.fa_assembly.RAST.CDS.712_mRNA.
- H2O + L-Glutamine + PRPP => PPi + L-Glutamate + H+ + 5-Phosphoribosylamine in the cytosol. 5-phosphoribosylamine:diphosphate phospho-alpha-D-ribosyltransferase (glutamate-amidating) (EC 2.4.2.14), encoded by bin53.fa_assembly.RAST.CDS.839_mRNA and bin53.fa_assembly.RAST.CDS.839.
- ATP + Glycine + 5-Phosphoribosylamine => ADP + Phosphate + H+ + GAR in the cytosol. 5-Phospho-D-ribosylamine:glycine ligase (ADP-forming) (EC 6.3.4.13), encoded by bin53.fa_assembly.RAST.CDS.1183 and bin53.fa_assembly.RAST.CDS.1183_mRNA.
- ATP + GDP <=> ADP + GTP in the cytosol. ATP:GDP phosphotransferase (EC 2.7.4.6), encoded by bin53.fa_assembly.RAST.CDS.667_mRNA and bin53.fa_assembly.RAST.CDS.667.
- H2O + AMP => Phosphate + Adenosine in the cytosol. Adenosine 5'-monophosphate phosphohydrolase (EC 3.1.3.5), encoded by (bin53.fa_assembly.RAST.CDS.1841_mRNA and bin53.fa_assembly.RAST.CDS.1840 and bin53.fa_assembly.RAST.CDS.1841 and bin53.fa_assembly.RAST.CDS.1840_mRNA) or (bin53.fa_assembly.RAST.CDS.52_mRNA and bin53.fa_assembly.RAST.CDS.52).
- 5-phosphoribosyl-5-carboxyaminoimidazole <=> 5'-Phosphoribosyl-4-carboxy-5-aminoimidazole in the cytosol. 5-carboxyamino-1-(5-phospho-D-ribosyl)imidazole carboxymutase (EC 5.4.99.18), encoded by bin53.fa_assembly.RAST.CDS.2337_mRNA and bin53.fa_assembly.RAST.CDS.2337.
- ATP + L-Aspartate + 5'-Phosphoribosyl-4-carboxy-5-aminoimidazole => ADP + Phosphate + H+ + SAICAR in the cytosol. 1-(5-Phosphoribosyl)-5-amino-4-carboxyimidazole:L-aspartate ligase (ADP-forming) (EC 6.3.2.6), encoded by bin53.fa_assembly.RAST.CDS.841_mRNA and bin53.fa_assembly.RAST.CDS.841.
- ATP + IDP <=> ADP + ITP in the cytosol. ATP:IDP phosphotransferase (EC 2.7.4.6), encoded by bin53.fa_assembly.RAST.CDS.667_mRNA and bin53.fa_assembly.RAST.CDS.667.
- H2O + ITP => PPi + 2 H+ + IMP in the cytosol. Inosine 5'-triphosphate pyrophosphohydrolase (EC 3.6.1.-, 3.6.1.8, 3.6.1.19), encoded by bin53.fa_assembly.RAST.CDS.2138.
- H2O + ADPribose => AMP + 2 H+ + ribose-5-phosphate in the cytosol. ADPribose ribophosphohydrolase (EC 3.6.1.-, 3.6.1.13, 3.6.1.21, 3.6.1.53), encoded by bin53.fa_assembly.RAST.CDS.2495 and bin53.fa_assembly.RAST.CDS.2495_mRNA.
- Pyruvate + GTP => GDP + Phosphoenolpyruvate + H+ in the cytosol. GTP:pyruvate 2-O-phosphotransferase (EC 2.7.1.40), encoded by bin53.fa_assembly.RAST.CDS.1111_mRNA and bin53.fa_assembly.RAST.CDS.1111.
- Pyruvate + dGTP <=> Phosphoenolpyruvate + H+ + dGDP in the cytosol. dGTP:pyruvate 2-O-phosphotransferase (EC 2.7.1.40), encoded by bin53.fa_assembly.RAST.CDS.1111_mRNA and bin53.fa_assembly.RAST.CDS.1111.
- Pyruvate + dATP <=> Phosphoenolpyruvate + H+ + dADP in the cytosol. dATP:pyruvate 2-O-phosphotransferase (EC 2.7.1.40), encoded by bin53.fa_assembly.RAST.CDS.1111_mRNA and bin53.fa_assembly.RAST.CDS.1111.
- ATP + H+ + dAMP <=> ADP + dADP in the cytosol. ATP:dAMP phosphotransferase (EC 2.7.4.3, 2.7.4.11), encoded by bin53.fa_assembly.RAST.CDS.897 and bin53.fa_assembly.RAST.CDS.897_mRNA and bin53.fa_assembly.RAST.CDS.712 and bin53.fa_assembly.RAST.CDS.712_mRNA.
- ATP + dADP <=> ADP + dATP in the cytosol. ATP:dADP phosphotransferase (EC 2.7.4.6), encoded by bin53.fa_assembly.RAST.CDS.667_mRNA and bin53.fa_assembly.RAST.CDS.667.
- ATP + H+ + dGMP <=> ADP + dGDP in the cytosol. ATP:(d)GMP phosphotransferase (EC 2.7.4.12, 2.7.4.8), encoded by bin53.fa_assembly.RAST.CDS.447_mRNA and bin53.fa_assembly.RAST.CDS.447.
- ATP + dGDP <=> ADP + dGTP in the cytosol. ATP:dGDP phosphotransferase (EC 2.7.4.6), encoded by bin53.fa_assembly.RAST.CDS.667_mRNA and bin53.fa_assembly.RAST.CDS.667.
- H2O + dGTP <=> Deoxyguanosine + Triphosphate in the cytosol. dGTP triphosphohydrolase (EC 3.1.5.1), encoded by bin53.fa_assembly.RAST.CDS.838_mRNA and bin53.fa_assembly.RAST.CDS.838.
- H2O + dGTP => PPi + 2 H+ + dGMP in the cytosol. 2'-Deoxyguanosine 5'-triphosphate diphosphohydrolase (EC 3.6.1.-, 3.6.1.19), encoded by bin53.fa_assembly.RAST.CDS.372_mRNA and bin53.fa_assembly.RAST.CDS.372.
- H2O + dGMP => Phosphate + Deoxyguanosine in the cytosol. 2'-Deoxyguanosine 5'-monophosphate phosphohydrolase (EC 3.1.3.5), encoded by (bin53.fa_assembly.RAST.CDS.1841_mRNA and bin53.fa_assembly.RAST.CDS.1840 and bin53.fa_assembly.RAST.CDS.1841 and bin53.fa_assembly.RAST.CDS.1840_mRNA) or (bin53.fa_assembly.RAST.CDS.52_mRNA and bin53.fa_assembly.RAST.CDS.52).
- ATP + GTP => AMP + 2 H+ + Guanosine 5'-triphosphate,3'-diphosphate in the cytosol. ATP:GTP 3'-diphosphotransferase (EC 2.7.6.5), encoded by bin53.fa_assembly.RAST.CDS.816 or (bin53.fa_assembly.RAST.CDS.1270 and bin53.fa_assembly.RAST.CDS.462 and bin53.fa_assembly.RAST.CDS.1308 and bin53.fa_assembly.RAST.CDS.535).
- H2O + GTP => PPi + 2 H+ + GMP in the cytosol. GTP diphosphohydrolase (diphosphate-forming) (EC 3.6.1.8, 3.6.1.19), encoded by bin53.fa_assembly.RAST.CDS.372_mRNA and bin53.fa_assembly.RAST.CDS.372.
- GDP + trdrd => H2O + dGDP + trdox in the cytosol. 2'-Deoxyguanosine 5'-diphosphate:oxidized-thioredoxin 2'-oxidoreductase (EC 1.17.4.1), encoded by bin53.fa_assembly.RAST.CDS.863.
- H2O + ATP => PPi + AMP + 2 H+ in the cytosol. ATP diphosphohydrolase (diphosphate-forming) (EC 3.6.1.8), encoded by bin53.fa_assembly.RAST.CDS.372_mRNA and bin53.fa_assembly.RAST.CDS.372.
- ATP + dIDP <=> ADP + dITP in the cytosol. ATP:dIDP phosphotransferase (EC 2.7.4.6), encoded by bin53.fa_assembly.RAST.CDS.667_mRNA and bin53.fa_assembly.RAST.CDS.667.
- H2O + dITP => PPi + 2 H+ + dIMP in the cytosol. 2'-Deoxyinosine-5'-triphosphate pyrophosphohydrolase (EC 3.6.1.-, 3.6.1.19), encoded by bin53.fa_assembly.RAST.CDS.2138.
- 5-Hydroxy-2-oxo-4-ureido-2,5-dihydro-1H-imidazole-5-carboxylate => CO2 + (R)-Allantoin in the cytosol. rxn04457, no gene assigned.
- ATP + H2O => ADP + Phosphate + H+ in the cytosol. ATP hydrolysis (EC 3.6.4.13, 3.6.3.50, 3.6.3.47, 3.6.3.11, 3.6.3.41, 3.6.3.24, 3.6.3.32, 3.6.4.11, 3.6.4.9, 3.6.3.12, 3.6.3.29, 3.6.3.23, 3.6.3.33, 3.6.3.20, 3.6.3.17, 3.6.3.49, 3.6.3.52, 3.6.3.54, 3.6.3.30, 3.6.3.55, 3.6.4.5, 3.6.3.19, 3.6.3.10, 3.6.4.3, 3.6.3.1, 3.6.1.5, 3.6.4.8, 3.6.3.44, 3.6.3.26, 3.6.1.15, 3.6.3.36, 3.6.3.28, 3.6.3.42, 3.6.4.1, 3.6.3.15, 3.6.3.37, 3.6.4.7, 3.6.4.10, 3.6.3.34, 3.6.3.14, 3.6.3.18, 3.6.3.27, 3.6.3.38, 3.6.3.6, 3.6.3.9, 3.6.4.12, 3.6.3.53, 3.6.3.40, 3.6.3.51, 3.6.1.3, 3.6.1.8, 3.6.3.21, 3.6.3.5, 3.6.3.43, 3.6.3.16, 3.6.3.2, 3.6.3.4, 3.6.4.4, 3.6.4.6, 3.6.3.48, 3.6.3.46, 3.6.3.3, 3.6.3.39, 3.6.3.7, 3.6.3.35, 3.6.3.25, 3.6.4.2, 3.6.3.31, 3.6.3.8, 3.6.3.22), no gene assigned.
- H2O + dAMP => Phosphate + Deoxyadenosine in the cytosol. 2'-Deoxyadenosine 5'-monophosphate phosphohydrolase (EC 3.1.3.5), encoded by (bin53.fa_assembly.RAST.CDS.1841_mRNA and bin53.fa_assembly.RAST.CDS.1840 and bin53.fa_assembly.RAST.CDS.1841 and bin53.fa_assembly.RAST.CDS.1840_mRNA) or (bin53.fa_assembly.RAST.CDS.52_mRNA and bin53.fa_assembly.RAST.CDS.52).
- ATP + Deoxyadenosine => ADP + H+ + dAMP in the cytosol. ATP:deoxyadenosine 5'-phosphotransferase (EC 2.7.1.76), no gene assigned.

Genes: bin53.fa_assembly.RAST.CDS.622, bin53.fa_assembly.RAST.CDS.622_mRNA, bin53.fa_assembly.RAST.CDS.225, bin53.fa_assembly.RAST.CDS.225_mRNA, bin53.fa_assembly.RAST.CDS.1444, bin53.fa_assembly.RAST.CDS.2138, bin53.fa_assembly.RAST.CDS.1270, bin53.fa_assembly.RAST.CDS.462, bin53.fa_assembly.RAST.CDS.1308, bin53.fa_assembly.RAST.CDS.535, bin53.fa_assembly.RAST.CDS.897, bin53.fa_assembly.RAST.CDS.897_mRNA, bin53.fa_assembly.RAST.CDS.712, bin53.fa_assembly.RAST.CDS.712_mRNA, bin53.fa_assembly.RAST.CDS.1643_mRNA, bin53.fa_assembly.RAST.CDS.1643, bin53.fa_assembly.RAST.CDS.1841_mRNA, bin53.fa_assembly.RAST.CDS.1840, bin53.fa_assembly.RAST.CDS.1841, bin53.fa_assembly.RAST.CDS.1840_mRNA, bin53.fa_assembly.RAST.CDS.52_mRNA, bin53.fa_assembly.RAST.CDS.52, bin53.fa_assembly.RAST.CDS.1903_mRNA, bin53.fa_assembly.RAST.CDS.1903, bin53.fa_assembly.RAST.CDS.1111_mRNA, bin53.fa_assembly.RAST.CDS.1111, bin53.fa_assembly.RAST.CDS.471, bin53.fa_assembly.RAST.CDS.2151, bin53.fa_assembly.RAST.CDS.839_mRNA, bin53.fa_assembly.RAST.CDS.839, bin53.fa_assembly.RAST.CDS.667_mRNA, bin53.fa_assembly.RAST.CDS.667, bin53.fa_assembly.RAST.CDS.1018_mRNA, bin53.fa_assembly.RAST.CDS.1018, bin53.fa_assembly.RAST.CDS.838_mRNA, bin53.fa_assembly.RAST.CDS.838, bin53.fa_assembly.RAST.CDS.447_mRNA, bin53.fa_assembly.RAST.CDS.447, bin53.fa_assembly.RAST.CDS.841_mRNA, bin53.fa_assembly.RAST.CDS.841, bin53.fa_assembly.RAST.CDS.1745, bin53.fa_assembly.RAST.CDS.2337_mRNA, bin53.fa_assembly.RAST.CDS.2337, bin53.fa_assembly.RAST.CDS.2495, bin53.fa_assembly.RAST.CDS.2495_mRNA, bin53.fa_assembly.RAST.CDS.1183, bin53.fa_assembly.RAST.CDS.1183_mRNA, bin53.fa_assembly.RAST.CDS.816, bin53.fa_assembly.RAST.CDS.2178, bin53.fa_assembly.RAST.CDS.811_mRNA, bin53.fa_assembly.RAST.CDS.2178_mRNA, bin53.fa_assembly.RAST.CDS.811, bin53.fa_assembly.RAST.CDS.2214, bin53.fa_assembly.RAST.CDS.372_mRNA, bin53.fa_assembly.RAST.CDS.372, bin53.fa_assembly.RAST.CDS.2422, bin53.fa_assembly.RAST.CDS.2246, bin53.fa_assembly.RAST.CDS.878, bin53.fa_assembly.RAST.CDS.863, bin53.fa_assembly.RAST.CDS.22_mRNA, bin53.fa_assembly.RAST.CDS.22

Subsystem: Purine metabolism